Peroxisome - Hymenobacter sp. DG25B
KEGG pathway hyd04146
Organism: Hymenobacter sp. DG25B (Prokaryotes > Bacteria > Bacteroidota > Hymenobacter)
Genes are placed on KEGG's reference pathway by orthology. The organism may not use every step.
Class: Cellular Processes > Transport and catabolism

[Genes]
PK28_03825: AMP-dependent synthetase [K01897; EC 6.2.1.3]
PK28_07300: hypothetical protein [K01897; EC 6.2.1.3]
PK28_04925: isocitrate dehydrogenase [K00031; EC 1.1.1.42]
PK28_09495: hydroxymethylglutaryl-CoA lyase [K01640; EC 4.1.3.4]
PK28_05670: catalase [K03781; EC 1.11.1.6]
PK28_04440: superoxide dismutase [K04564; EC 1.15.1.1]
